One subsystem of AGORA2 Enterococcus faecalis ERV129, a genome-scale metabolic model of Enterococcus faecalis ERV129, version 2.01: 5 reactions and 8 genes.

- CMP-N-acetyl-beta-neuraminate(2-) + alpha-N-acetylneuraminosyl-(2->3)-beta-D-galactosyl-(1->4)-beta-D-glucosylceramide(1-) ⇌ CMP + GD3 + H+ in the cytosol. CMP-N-acetylneuraminate:alpha-N-acetylneuraminyl-2,3-beta-D-galactoside alpha-2,8-N-acetylneuraminyltransferase, encoded by HMPREF1330_RS11945.
- alpha-N-Acetylneuraminyl-2,3-beta-D-galactosyl-R + CMP-N-acetyl-beta-neuraminate(2-) ⇌ alpha-N-Acetylneuraminyl-2,8-alpha-N-acetylneuraminyl-2,3-beta-D- galactosyl-R + CMP + H+ in the cytosol. CMP-N-acetylneuraminate:alpha-N-acetylneuraminyl-2,3-beta-D-galactoside alpha-2,8-N-acetylneuraminyltransferase, encoded by HMPREF1330_RS11945.
- N-acetylneuraminate + GT1b ⇌ GQ1 + H2O in the cytosol. Acylneuraminyl hydrolase, encoded by HMPREF1330_RS11760 or WP_010715114.1 or HMPREF1330_RS08005 or HMPREF1330_RS07980 or HMPREF1330_RS09985.
- N-acetylneuraminate + D-galactosyl-N-acylsphingosine + H+ ⇌ N-Acetylneuraminyl-Galactosylceramide + H2O in the cytosol. Acylneuraminyl hydrolase, encoded by WP_010715114.1 or HMPREF1330_RS11760 or HMPREF1330_RS09985 or HMPREF1330_RS07980 or HMPREF1330_RS08005.
- ganglioside GM1 + H2O ⇌ N-Acetyl-D-galactosaminyl-1,4-beta-N-acetylneuraminyl-2,3-alpha-D- galactosyl-1,4-beta-D-glucosylceramide + D-Galactose in the cytosol. D-Galactosyl-N-acetyl-D-galactosaminyl-(N-acetylneuraminyl)-D- galactosyl-D-glucosylceramide galactohydrolase, encoded by HMPREF1330_RS10920 or WP_033591986.1.

Genes: HMPREF1330_RS11945, HMPREF1330_RS11760, WP_010715114.1, HMPREF1330_RS08005, HMPREF1330_RS07980, HMPREF1330_RS09985, HMPREF1330_RS10920, WP_033591986.1

Subsystem: N-glycan degradation